418136.12 (emmamglass/Bacterial_Pathogens_GENRE_Database): Methane metabolism
Organism: Francisella tularensis subsp. tularensis WY96-3418
8 reactions and 7 genes.
The model file names no subsystems; reactions are grouped by the subsystem or pathway that their identifiers have in BiGG, VMH, KEGG or MetaCyc, so a group may be only a fragment of its pathway.
The model names genes by KEGG entries, such as ftm:FTM_0472. These are probably homologs, not this organism's own genes.

1. Fructose-Bisphosphate Aldolase, Putative (rxn31335_c), EC 4.1.2.13
   Glycerone-phosphate + Glyceraldehyde3-phosphate ⇌ D-fructose-1,6-bisphosphate  (cytosol)
   Genes: ftu:FTT_1365c

2. Fructose-1,6-Bisphosphatase, Putative / D-Fructose-1,6-Bisphosphate 1-Phosphohydrolase, Putative / Fbpase, Putative (rxn31218_c), EC 3.1.3.11
   H2O + D-fructose-1,6-bisphosphate ⇌ Phosphate + D-fructose-6-phosphate  (cytosol)
   Genes: ftu:FTT_1631c

3. RXN-2962 (rxn38970_c), EC 1.-.-.-, 1.1.1.284
   S-(Hydroxymethyl)glutathione + NAD ⇌ S-Formylglutathione + NADH + H+  (cytosol)
   Genes: ftm:FTM_0472

4. 5,10-methylenetetrahydromethanopterin:glycine hydroxymethyltransferase (rxn15964_c), EC 2.1.2.-, 2.1.2.1
   H4MPT + L-Serine ⇌ 5,10-Methylenetetrahydromethanopterin + H2O + Glycine  (cytosol)
   Genes: ftu:FTT_1241

5. Formylmethanofuran:(acceptor) oxidoreductase (rxn06294_c), EC 1.2.99.5
   Formylmethanofuran + H2O + A ⇌ Methanofuran + CO2 + AH2  (cytosol)
   Genes: fpl:Ferp_0728

6. rxn07849 (rxn07849_c), EC 1.2.99.5
   H2O + Formylmethanofuran ⇌ Formate + Methanofuran  (cytosol)
   Genes: fpl:Ferp_0728

7. Formate dehydrogenase (NADP+) (rxn33750_c), EC 1.17.1.10, 1.2.1.43
   NADP + Formate → NADPH + CO2  (cytosol)
   Genes: gme:Gmet_3022

8. Methylamine:L-glutamate N-methyltransferase (rxn01160_c), EC 2.1.1.21
   Methanamine + L-Glutamate ⇌ N-Methyl-L-glutamate + NH3  (cytosol)
   Genes: gac:GACE_0276

Genes: ftu:FTT_1365c, ftm:FTM_0472, ftu:FTT_1241, fpl:Ferp_0728, gme:Gmet_3022, gac:GACE_0276, ftu:FTT_1631c